Nucleotide salvage pathway in Yersinia pseudotuberculosis B 6863
Subsystem of AGORA2 Yersinia pseudotuberculosis B 6863, a genome-scale metabolic model of Yersinia pseudotuberculosis B 6863, version 2.01. It holds 3 reactions and 6 genes.

- Adenine + 5-Phospho-alpha-D-ribose 1-diphosphate => AMP + Diphosphate in the cytosol. Adenine Phosphoribosyltransferase (EC 2.4.2.7, 2.4.2.8), encoded by WP_011191877.1 or WP_002209578.1 or QZ04_RS00150 or QZ04_RS05740. Rhea 16612; KEGG R00190; MetaNetX MNXR95482.
- Guanine + 5-Phospho-alpha-D-ribose 1-diphosphate => GMP + Diphosphate in the cytosol. Guanine Phosphoribosyltransferase (EC 2.4.2.22, 2.4.2.7, 2.4.2.8), encoded by QZ04_RS07450 or QZ04_RS08940. Rhea 25427; KEGG R01229; MetaNetX MNXR100409.
- Hypoxanthine + 5-Phospho-alpha-D-ribose 1-diphosphate => IMP + Diphosphate in the cytosol. Hypoxanthine Phosphoribosyltransferase (Hypoxanthine) (EC 2.4.2.8), encoded by QZ04_RS07450. Rhea 17976; KEGG R01132; MetaNetX MNXR100752.

Genes: WP_011191877.1, WP_002209578.1, QZ04_RS00150, QZ04_RS05740, QZ04_RS07450, QZ04_RS08940